Cardiolipin Biosynthesis CL(10:0/14:1(9Z)/20:1(13Z)/20:1(13Z)) (PW004698)

Organism: Saccharomyces cerevisiae S288C
Source: YMDB

Proteins:
Probable 1-acyl-sn-glycerol-3-phosphate acyltransferase (SLC1, YDL052C, P33333); Glycerol-3-phosphate O-acyltransferase 1 (GPT1, YBL011W, P32784); Glycerol-3-phosphate O-acyltransferase 2 (GPT2, YKR067W, P36148); Lysophospholipid acyltransferase (ALE1, YOR175C, Q08548); CDP-diacylglycerol--glycerol-3-phosphate 3-phosphatidyltransferase (PGS1, YCL004W, P25578); Phosphatidate cytidylyltransferase (CDS1, YBR029C, P38221); Cardiolipin synthase (CRD1, YDL142C, Q07560); Lipase 5 (TGL5, YOR081C, Q12043); Lipase 4 (TGL4, YKR089C, P36165); Phosphatidylglycerophosphatase GEP4, mitochondrial (GEP4, YHR100C, P38812); Taz1p (N1NWI7); Cld1p (N1P9W4); Mitochondrial distribution and morphology protein 35 (MDM35, YKL053C-A, O60200); Mitochondrial distribution and morphology protein 10 (MDM10, YAL010C, P18409); Maintenance of mitochondrial morphology protein 1 (MMM1, YLL006W, P41800); Mitochondrial distribution and morphology protein 34 (MDM34, YGL219C, P53083); Phosphatidate cytidylyltransferase, mitochondrial (TAM41, YGR046W, P53230); Protein UPS1, mitochondrial (UPS1, YLR193C, Q05776); Lysophosphatidic acid:oleoyl-CoA acyltransferase 1 (LOA1, YPR139C, Q06508); Mitochondrial distribution and morphology protein 12 (MDM12, YOL009C, Q92328)

Metabolites:
Coenzyme A; Glycerol 3-phosphate; Pyrophosphate; LPA(16:0/0:0); Cytidine triphosphate; Palmityl-CoA; Dihydroxyacetone phosphate; Cytidine monophosphate; NADPH; NADP; hexadec-2-enoyl-CoA; palmitoyl-CoA; hydron; water; phosphate; PA(16:0/16:1(9Z)); CL(10:0/14:1(9Z)/20:1(13Z)/20:1(13Z)); 1-MLCL(0:0/10:0/14:1(9Z)/20:1(13Z)); 2-MLCL(16:0/16:0/16:0/0:0); CDP-DG(10:0/14:1(9Z)); CDP-DG(20:1(13Z)/20:1(13Z)); PA(10:0/14:1(9Z)); PGP(16:0/16:0); PG(16:0/16:0); Glycerone phosphate

Reactions of these enzymes among the pathway's metabolites:
1. PA(10:0/14:1(9Z)) + Hydrogen Ion + Cytidine triphosphate => Pyrophosphate + CDP-DG(10:0/14:1(9Z)); enzyme: Phosphatidate cytidylyltransferase (CDS1), Phosphatidate cytidylyltransferase, mitochondrial (TAM41)
2. CDP-DG(10:0/14:1(9Z)) + Glycerol 3-phosphate => PGP(16:0/16:0) + Hydrogen Ion + Cytidine monophosphate; enzyme: CDP-diacylglycerol--glycerol-3-phosphate 3-phosphatidyltransferase (PGS1)
3. PGP(16:0/16:0) + water => phosphate + PG(16:0/16:0); enzyme: Phosphatidylglycerophosphatase GEP4, mitochondrial (GEP4)
4. PG(16:0/16:0) + CDP-DG(20:1(13Z)/20:1(13Z)) => Cytidine monophosphate + Hydrogen Ion + CL(10:0/14:1(9Z)/20:1(13Z)/20:1(13Z)); enzyme: Cardiolipin synthase (CRD1)
5. CL(10:0/14:1(9Z)/20:1(13Z)/20:1(13Z)) => 1-MLCL(0:0/10:0/14:1(9Z)/20:1(13Z)); enzyme: Cld1p (N1P9W4)
6. 2-MLCL(16:0/16:0/16:0/0:0) => CL(10:0/14:1(9Z)/20:1(13Z)/20:1(13Z)); enzyme: Taz1p (N1NWI7)